Lactobacillus ozensis DSM 23829 = JCM 17196 (Tjmoutinho/Lactobacillus): Reactions with no subsystem (part 1 of 2)
Organism: Apilactobacillus ozensis DSM 23829 = JCM 17196
240 reactions and 255 genes.

- H2O + N-Acyl-L-aspartate <-> L-Aspartate + Carboxylic acid in the cytosol. N-Acyl-L-aspartate amidohydrolase (EC 3.5.1.15), encoded by 1423781_._3_._peg_._2391.
- H2O + gly-asp-L <-> Glycine + L-Aspartate in the cytosol. aminopeptidase (EC 3.4.13.18), encoded by (1423781_._3_._peg_._624 or 1423781_._3_._peg_._625 or 1423781_._3_._peg_._626) or 1423781_._3_._peg_._2395.
- H2O + Gly-Phe <-> Glycine + L-Phenylalanine in the cytosol. Gly-Phe aminopeptidase (EC 3.4.11.2), encoded by (1423781_._3_._peg_._624 or 1423781_._3_._peg_._625 or 1423781_._3_._peg_._626) or 1423781_._3_._peg_._2395.
- H2O + L-alanylglycine <-> Glycine + L-Alanine in the cytosol. aminopeptidase (EC 3.4.13.18), encoded by (1423781_._3_._peg_._624 or 1423781_._3_._peg_._625 or 1423781_._3_._peg_._626) or 1423781_._3_._peg_._2395.
- H2O + Gly-Tyr <-> Glycine + L-Tyrosine in the cytosol. Gly-Try aminopeptidase (EC 3.4.11.2), encoded by (1423781_._3_._peg_._624 or 1423781_._3_._peg_._625 or 1423781_._3_._peg_._626) or 1423781_._3_._peg_._2395.
- H2O + Gly-Gln <-> Glycine + L-Glutamine in the cytosol. aminopeptidase (EC 3.4.13.18), encoded by (1423781_._3_._peg_._624 or 1423781_._3_._peg_._625 or 1423781_._3_._peg_._626) or 1423781_._3_._peg_._2395.
- H2O + Gly-Cys <-> Glycine + L-Cysteine in the cytosol. Gly-Cys aminopeptidase (EC 3.4.11.2), encoded by (1423781_._3_._peg_._624 or 1423781_._3_._peg_._625 or 1423781_._3_._peg_._626) or 1423781_._3_._peg_._2395.
- H2O + gly-glu-L <-> L-Glutamate + Glycine in the cytosol. methionyl aminopeptidase, encoded by (1423781_._3_._peg_._624 or 1423781_._3_._peg_._625 or 1423781_._3_._peg_._626) or 1423781_._3_._peg_._2395.
- ATP + L-Glutamate + 10-Formyltetrahydrofolate -> ADP + Phosphate + H+ + 10-Formyl-THF-L-glutamate in the cytosol. 10-Formyltetrahydrofolate:L-glutamate ligase (ADP-forming) (EC 6.3.2.12, 6.3.2.17), encoded by 1423781_._3_._peg_._1711 and 1423781_._3_._peg_._1711.
- H2O + ala-L-glu-L <-> L-Glutamate + L-Alanine in the cytosol. methionyl aminopeptidase, encoded by (1423781_._3_._peg_._624 or 1423781_._3_._peg_._625 or 1423781_._3_._peg_._626) or 1423781_._3_._peg_._2395.
- 2-Oxoglutarate + 4-Hydroxy-L-glutamate <-> L-Glutamate + 4-Hydroxy-2-oxoglutarate in the cytosol. 4-Hydroxy-L-glutamate:2-oxoglutarate aminotransferase (EC 2.6.1.23), encoded by 1423781_._3_._peg_._592.
- ATP + L-Glutamate + H+ <-> ADP + L-Glutamyl 1-phosphate in the cytosol. ATP:L-glutamate 1-phosphotransferase (EC 2.7.2.13), encoded by 1423781_._3_._peg_._1112.
- 41.2914 ATP + 0.00793966 NAD + 0.00793966 NADP + 0.00793966 CoA + 0.00793966 FAD + 0.00793966 Pyridoxal phosphate + 0.00793966 S-Adenosyl-L-methionine + 0.261005 L-Glutamate + 0.00793966 Heme + 0.00793966 Mn2+ + 0.409331 Glycine + 0.00793966 Zn2+ + 0.267561 L-Alanine + 0.0424026 GTP + 0.323695 L-Lysine + 0.148326 L-Aspartate + 0.00793966 GSH + 0.00793966 Sulfate + 0.193398 L-Arginine + 0.0261242 CTP + 0.261005 L-Glutamine + 0.216753 L-Serine + 0.00793966 TPP + 0.00793966 Cu2+ + 0.113498 L-Methionine + 0.0282247 UTP + 0.00793966 Ca2+ + 0.0544956 L-Tryptophan + 0.176189 L-Phenylalanine + 41.257 H+ + 0.11104 L-Tyrosine + 0.056954 L-Cysteine + 0.00793966 Tetrahydrofolate + 0.00793966 Cl- + 0.34746 L-Leucine + 0.0183123 dATP + 0.00793966 Putrescine + 0.0819482 L-Histidine + 0.161028 L-Proline + 0.148326 L-Asparagine + 0.00793966 Co2+ + 0.307716 L-Valine + 0.186842 L-Threonine + 0.00793966 Calomide + 0.00793966 10-Formyltetrahydrofolate + 0.00793966 K+ + 0.00793966 Riboflavin + 0.00856615 dGTP + 0.00793966 Mg + 0.00793966 Spermidine + 0.270429 L-Isoleucine + 0.00793966 5-Methyltetrahydrofolate + 0.00856615 dCTP + 0.0183123 TTP + 0.00793966 Siroheme + 0.00180606 Bactoprenyl diphosphate + 0.00793966 Fe2+ + 0.00793966 fe3 + 0.00180606 tcam + 0.00793966 ACP + 0.00793966 2-Demethylmenaquinone 8 + 0.00793966 Menaquinone 8 + 0.00858713 phosphatidylethanolamine dioctadecanoyl + 0.00858713 Phosphatidylglycerol dioctadecanoyl + 0.00793966 Ubiquinone-8 + 0.00180606 Peptidoglycan polymer (n subunits) + 0.00180606 glycerol teichoic acid (n=45), linked, unsubstituted + 0.00180606 glycerol teichoic acid (n=45), linked, D-ala substituted + 0.00180606 glycerol teichoic acid (n=45), linked, glucose substituted + 0.00858713 Diisoheptadecanoylphosphatidylethanolamine + 0.00858713 Dianteisoheptadecanoylphosphatidylethanolamine + 0.00858713 Diisoheptadecanoylphosphatidylglycerol + 0.00858713 Dianteisoheptadecanoylphosphatidylglycerol + 0.00180606 Stearoyllipoteichoic acid (n=24), linked, unsubstituted + 0.00180606 Isoheptadecanoyllipoteichoic acid (n=24), linked, unsubstituted + 0.00180606 Anteisoheptadecanoyllipoteichoic acid (n=24), linked, unsubstituted + 0.00180606 Stearoyllipoteichoic acid (n=24), linked, glucose substituted + 0.00180606 Isoheptadecanoyllipoteichoic acid (n=24), linked, glucose substituted + 0.00180606 Anteisoheptadecanoyllipoteichoic acid (n=24), linked, glucose substituted + 0.00180606 Stearoyllipoteichoic acid (n=24), linked, N-acetyl-D-glucosamine + 0.00180606 Isoheptadecanoyllipoteichoic acid (n=24), linked, N-acetyl-D-glucosamine + 0.00180606 Anteisoheptadecanoyllipoteichoic acid (n=24), linked, N-acetyl-D-glucosamine + 0.00180606 Stearoyllipoteichoic acid (n=24), linked, D-alanine substituted + 0.00180606 Isoheptadecanoyllipoteichoic acid (n=24), linked, D-alanine substituted + 0.00180606 Anteisoheptadecanoyllipoteichoic acid (n=24), linked, D-alanine substituted + 0.00858713 Stearoylcardiolipin (B. subtilis) + 0.00858713 Isoheptadecanoylcardiolipin (B. subtilis) + 0.00858713 Anteisoheptadecanoylcardiolipin (B. subtilis) + Protein biosynthesis + DNA replication + RNA transcription -> 45.354 H2O + 41.257 ADP + 41.2491 Phosphate + 0.184903 PPi + 0.00793966 Dimethylbenzimidazole + 0.00793966 Cobinamide + Biomass + 0.00793966 apo-ACP + 0.00722423 Peptidoglycan polymer (n-1 subunits) in the cytosol. GramPositiveBiomass auto biomass, no gene assigned.
- Prenol-45n teichoic acid-glucose substituted + Peptidoglycan polymer (n-1 subunits) <-> H+ + Undecaprenylphosphate + glycerol teichoic acid (n=45), linked, glucose substituted in the cytosol. Teichoic acid (glucose substituted) export (EC 3.6.3.40), encoded by 1423781_._3_._peg_._1077 and 1423781_._3_._peg_._118.
- Prenol-45n teichoic acid + Peptidoglycan polymer (n-1 subunits) <-> H+ + Undecaprenylphosphate + glycerol teichoic acid (n=45), linked, unsubstituted in the cytosol. Teichoic acid (unsubstituted) export (EC 3.6.3.40), encoded by 1423781_._3_._peg_._1077 and 1423781_._3_._peg_._118.
- Prenol-45n teichoic acid-alanine substituted + Peptidoglycan polymer (n-1 subunits) <-> H+ + Undecaprenylphosphate + glycerol teichoic acid (n=45), linked, D-ala substituted in the cytosol. Teichoic acid (D-alanine substituted) export (EC 3.6.3.40), encoded by 1423781_._3_._peg_._1077 and 1423781_._3_._peg_._118.
- Undecaprenyl-diphospho-N-acetylmuramoyl--N-acetylglucosamine-L-ala-D-glu-meso-2-6-diaminopimeloyl-D-ala-D-ala + Peptidoglycan polymer (n-1 subunits) <-> Bactoprenyl diphosphate + Peptidoglycan polymer (n subunits) in the cytosol. Peptidoglycan subunit synthesis, encoded by 1423781_._3_._peg_._1521 or 1423781_._3_._peg_._1522 or 1423781_._3_._peg_._336 or 1423781_._3_._peg_._338.
- H2O + ala-L-Thr-L <-> L-Alanine + L-Threonine in the cytosol. methionyl aminopeptidase, encoded by (1423781_._3_._peg_._624 or 1423781_._3_._peg_._625 or 1423781_._3_._peg_._626) or 1423781_._3_._peg_._2395.
- H2O + Ala-Gln <-> L-Alanine + L-Glutamine in the cytosol. aminopeptidase (EC 3.4.13.18), encoded by (1423781_._3_._peg_._624 or 1423781_._3_._peg_._625 or 1423781_._3_._peg_._626) or 1423781_._3_._peg_._2395.
- H2O + ala-L-asp-L <-> L-Alanine + L-Aspartate in the cytosol. aminopeptidase (EC 3.4.13.18), encoded by (1423781_._3_._peg_._624 or 1423781_._3_._peg_._625 or 1423781_._3_._peg_._626) or 1423781_._3_._peg_._2395.
- H2O + Ala-His <-> L-Alanine + L-Histidine in the cytosol. aminopeptidase (EC 3.4.13.18), encoded by (1423781_._3_._peg_._624 or 1423781_._3_._peg_._625 or 1423781_._3_._peg_._626) or 1423781_._3_._peg_._2395.
- H2O + H+ + met-L-ala-L <-> L-Alanine + L-Methionine in the cytosol. methionyl aminopeptidase, encoded by (1423781_._3_._peg_._624 or 1423781_._3_._peg_._625 or 1423781_._3_._peg_._626) or 1423781_._3_._peg_._2395.
- H2O + Gly-Met <-> Glycine + L-Methionine in the cytosol. aminopeptidase (EC 3.4.13.18), encoded by (1423781_._3_._peg_._624 or 1423781_._3_._peg_._625 or 1423781_._3_._peg_._626) or 1423781_._3_._peg_._2395.
- H2O + Gly-Leu <-> Glycine + L-Leucine in the cytosol. Gly-Leu aminopeptidase (EC 3.4.11.2), encoded by (1423781_._3_._peg_._624 or 1423781_._3_._peg_._625 or 1423781_._3_._peg_._626) or 1423781_._3_._peg_._2395.
- H2O + gly-asn-L <-> Glycine + L-Asparagine in the cytosol. methionyl aminopeptidase, encoded by (1423781_._3_._peg_._624 or 1423781_._3_._peg_._625 or 1423781_._3_._peg_._626) or 1423781_._3_._peg_._2395.
- ATP + L-Tyrosine + L-Cysteine + 1-deoxy-D-xylulose5-phosphate -> H2O + CO2 + PPi + AMP + L-Alanine + 2 H+ + 4-Methyl-5--2-phosphoethyl-thiazole + 4-Hydroxy-benzylalcohol in the cytosol. thiazole phosphate synthesis, encoded by 1423781_._3_._peg_._1743 or 1423781_._3_._peg_._1744.
- H2O + O-Acylcarnitine <-> Carboxylic acid + H+ + Carnitine in the cytosol. O-Acylcarnitine acylhydrolase (EC 3.1.1.28), encoded by 1423781_._3_._peg_._581.
- 24 CDPglycerol + Diglucosyl-1,2 diisohexadecanoylglycerol <-> 24 CMP + 24 H+ + Isohexadecanoyllipoteichoic acid (n=24), linked, unsubstituted in the cytosol. isohexadecanoyl-lipoteichoic acid synthesis (n=24), linked, unsubstituted (EC 2.7.8.12), encoded by 1423781_._3_._peg_._138 or 1423781_._3_._peg_._145 or 1423781_._3_._peg_._146 or 1423781_._3_._peg_._147 or 1423781_._3_._peg_._148.
- 24 UDP-glucose + Isohexadecanoyllipoteichoic acid (n=24), linked, unsubstituted <-> 24 UDP + Isohexadecanoyllipoteichoic acid (n=24), linked, glucose substituted in the cytosol. isohexadecanoyl-lipoteichoic acid synthesis (n=24), linked, glucose substituted (EC 2.4.1.52), encoded by 1423781_._3_._peg_._1450 or 1423781_._3_._peg_._1452 or 1423781_._3_._peg_._1453.
- CoA + Myristoyl-ACP <-> Myristoyl-CoA + ACP in the cytosol. [Acyl-carrier-protein] acetyltransferase, encoded by 1423781_._3_._peg_._684.
- CoA + H+ + Octodecanoyl-ACP <-> strcoa + ACP in the cytosol. stearyl-ACP:[acyl-carrier-protein] transferase (EC 2.3.1.3), encoded by 1423781_._3_._peg_._684.
- CoA + 2 H+ + 13-methyl-tetra-decanoyl-ACP <-> fa3coa + ACP in the cytosol. 13-methyl-tetra-decanoyl-ACP:[acyl-carrier-protein] transferase (EC 2.3.1.0), encoded by 1423781_._3_._peg_._684.
- 2-Methylbutyryl-CoA + ACP <-> CoA + H+ + 2-methylbutyryl-ACP in the cytosol. 2-methylbutanoyl-CoA:[acyl-carrier-protein] transferase (EC 2.3.1.0), encoded by 1423781_._3_._peg_._684.
- Malonyl-acyl-carrierprotein- + 2-methylbutyryl-ACP -> CO2 + ACP + 4-methyl-3-oxo-hexanoyl-ACP in the cytosol. 4-methyl-3-oxo-hexanoyl-ACP:malonyl-[acyl-carrier-protein] C-acyltransferase (decarboxylating) (EC 2.3.1.0), encoded by (1423781_._3_._peg_._666 or 1423781_._3_._peg_._667) and (1423781_._3_._peg_._686 or 1423781_._3_._peg_._687 or 1423781_._3_._peg_._688).
- Isobutyryl-CoA + ACP <-> CoA + H+ + isobutyryl-ACP in the cytosol. 2-methylpropionyl-CoA:[acyl-carrier-protein] transferase (EC 2.3.1.0), encoded by 1423781_._3_._peg_._684.
- Malonyl-acyl-carrierprotein- + isobutyryl-ACP -> CO2 + ACP + 4-methyl-3-oxo-pentanoyl-ACP in the cytosol. 2-methylpropionyl-ACP:malonyl-[acyl-carrier-protein] C-acyltransferase (decarboxylating) (EC 2.3.1.0), encoded by (1423781_._3_._peg_._666 or 1423781_._3_._peg_._667) and (1423781_._3_._peg_._686 or 1423781_._3_._peg_._687 or 1423781_._3_._peg_._688).
- CoA + 2 H+ + 14-methyl-hexa-decanoyl-ACP <-> fa12coa + ACP in the cytosol. 14-methyl-hexa-decanoyl-ACP:[acyl-carrier-protein] transferase (EC 2.3.1.0), encoded by 1423781_._3_._peg_._684.
- fa12coa + 1-anteisoheptadecanoyl-sn-glycerol 3-phosphate -> CoA + H+ + 1,2-dianteisoheptadecanoyl-sn-glycerol 3-phosphate in the cytosol. anteisoheptadecanoyl-1-acylglycerol-3-phosphate O-acyltransferase (EC 2.3.1.51), no gene assigned.
- CTP + 1,2-dianteisoheptadecanoyl-sn-glycerol 3-phosphate <-> PPi + H+ + CDP-1,2-dianteisoheptadecanoylglycerol in the cytosol. anteisoheptadecanoyl-phosphatidate cytidylyltransferase (EC 2.7.7.41), encoded by 1423781_._3_._peg_._189.
- Glycerol-3-phosphate + CDP-1,2-dianteisoheptadecanoylglycerol <-> CMP + Dianteisoheptadecanoylphosphatidylglycerophosphate in the cytosol. anteisoheptadecanoyl-CDPdiacylglycerol:sn-glycerol-3-phosphate 3-phosphatidyltransferase (EC 2.7.8.5), encoded by 1423781_._3_._peg_._1729.
- H2O + Dianteisoheptadecanoylphosphatidylglycerophosphate -> Phosphate + H+ + Dianteisoheptadecanoylphosphatidylglycerol in the cytosol. anteisoheptadecanoyl-Phosphatidylglycerophosphate phosphohydrolase (EC 3.1.3.27), no gene assigned.
- 2 Dianteisoheptadecanoylphosphatidylglycerol -> Glycerol + Anteisoheptadecanoylcardiolipin (B. subtilis) in the cytosol. anteisoheptadecanoyl-cardiolipin synthase, no gene assigned.
- H2O + Glycerophosphoglycerol <-> H+ + Glycerol-3-phosphate + Glycerol in the cytosol. Glycerophosphodiester phosphodiesterase (Glycerophosphoglycerol) (EC 3.1.4.46), encoded by 1423781_._3_._peg_._1868.
- Glycerol-3-phosphate + CDP-1,2-diisopentadecanoylglycerol <-> CMP + Diisopentadecanoylphosphatidylglycerophosphate in the cytosol. isopentadecanoyl-CDPdiacylglycerol:sn-glycerol-3-phosphate 3-phosphatidyltransferase (EC 2.7.8.5), encoded by 1423781_._3_._peg_._1729.
- Glycerol-3-phosphate + CDP-1,2-dianteisopentadecanoylglycerol <-> CMP + Dianteisopentadecanoylphosphatidylglycerophosphate in the cytosol. anteisopentadecanoyl-CDPdiacylglycerol:sn-glycerol-3-phosphate 3-phosphatidyltransferase (EC 2.7.8.5), encoded by 1423781_._3_._peg_._1729.
- Glycerol-3-phosphate + CDP-1,2-dihexadecanoylglycerol <-> CMP + Phosphatidylglycerophosphate dihexadecanoyl in the cytosol. Phosphatidylglycerol synthase (n-C16:0) (EC 2.7.8.5), encoded by 1423781_._3_._peg_._1729.
- Glycerol-3-phosphate + CDP-1,2-dioctadec-11-enoylglycerol <-> CMP + Phosphatidylglycerophosphate dioctadec-11-enoyl in the cytosol. Phosphatidylglycerol synthase (n-C18:1) (EC 2.7.8.5), encoded by 1423781_._3_._peg_._1729.
- Glycerol-3-phosphate + CDP-1,2-diisohexadecanoylglycerol <-> CMP + Diisohexadecanoylphosphatidylglycerophosphate in the cytosol. isohexadecanoyl-CDPdiacylglycerol:sn-glycerol-3-phosphate 3-phosphatidyltransferase (EC 2.7.8.5), encoded by 1423781_._3_._peg_._1729.
- Glycerol-3-phosphate + CDP-1,2-dioctadecanoylglycerol <-> CMP + Phosphatidylglycerophosphate dioctadecanoyl in the cytosol. Phosphatidylglycerol synthase (n-C18:0) (EC 2.7.8.5), encoded by 1423781_._3_._peg_._1729.
- Glycerol-3-phosphate + CDP-1,2-ditetradec-7-enoylglycerol <-> CMP + Phosphatidylglycerophosphate ditetradec-7-enoyl in the cytosol. Phosphatidylglycerol synthase (n-C14:1) (EC 2.7.8.5), encoded by 1423781_._3_._peg_._1729.
- Glycerol-3-phosphate + CDP-1,2-ditetradecanoylglycerol <-> CMP + Phosphatidylglycerophosphate ditetradecanoyl in the cytosol. Phosphatidylglycerol synthase (n-C14:0) (EC 2.7.8.5), encoded by 1423781_._3_._peg_._1729.
- Glycerol-3-phosphate + CDP-1,2-diisoheptadecanoylglycerol <-> CMP + Diisoheptadecanoylphosphatidylglycerophosphate in the cytosol. isoheptadecanoyl-CDPdiacylglycerol:sn-glycerol-3-phosphate 3-phosphatidyltransferase (EC 2.7.8.5), encoded by 1423781_._3_._peg_._1729.
- H2O + Diisoheptadecanoylphosphatidylglycerophosphate -> Phosphate + H+ + Diisoheptadecanoylphosphatidylglycerol in the cytosol. isoheptadecanoyl-Phosphatidylglycerophosphate phosphohydrolase (EC 3.1.3.27), no gene assigned.
- 2 Diisoheptadecanoylphosphatidylglycerol -> Glycerol + Isoheptadecanoylcardiolipin (B. subtilis) in the cytosol. isoheptadecanoyl-cardiolipin synthase, no gene assigned.
- Glycerol-3-phosphate + CDP-1,2-diisotetradecanoylglycerol <-> CMP + Diisotetradecanoylphosphatidylglycerophosphate in the cytosol. isotetradecanoyl-CDPdiacylglycerol:sn-glycerol-3-phosphate 3-phosphatidyltransferase (EC 2.7.8.5), encoded by 1423781_._3_._peg_._1729.
- Glycerol-3-phosphate + CDP-1,2-didodecanoylglycerol <-> CMP + Phosphatidylglycerophosphate didodecanoyl in the cytosol. Phosphatidylglycerol synthase (n-C12:0) (EC 2.7.8.5), encoded by 1423781_._3_._peg_._1729.
- Glycerol-3-phosphate + CDP-1,2-dihexadec-9-enoylglycerol <-> CMP + Phosphatidylglycerophosphate dihexadec-9-enoyl in the cytosol. Phosphatidylglycerol synthase (n-C16:1) (EC 2.7.8.5), encoded by 1423781_._3_._peg_._1729.
- Glycerol-3-phosphate + fa11coa -> CoA + 1-isoheptadecanoyl-sn-glycerol 3-phosphate in the cytosol. isoheptadecanoyl-glycerol-3-phosphate O-acyltransferase (EC 2.3.1.15), no gene assigned.
- fa11coa + 1-isoheptadecanoyl-sn-glycerol 3-phosphate -> CoA + H+ + 1,2-diisoheptadecanoyl-sn-glycerol 3-phosphate in the cytosol. isoheptadecanoyl-1-acylglycerol-3-phosphate O-acyltransferase (EC 2.3.1.51), no gene assigned.
- CTP + 1,2-diisoheptadecanoyl-sn-glycerol 3-phosphate <-> PPi + H+ + CDP-1,2-diisoheptadecanoylglycerol in the cytosol. isoheptadecanoyl-phosphatidate cytidylyltransferase (EC 2.7.7.41), encoded by 1423781_._3_._peg_._189.
- L-Serine + CDP-1,2-diisoheptadecanoylglycerol -> CMP + 2 H+ + Diisoheptadecanoylphosphatidylserine in the cytosol. isoheptadecanoyl-CDPdiacylglycerol-serine O-phosphatidyltransferase (EC 2.7.8.8), no gene assigned.
- 2 H+ + Diisoheptadecanoylphosphatidylserine -> CO2 + Diisoheptadecanoylphosphatidylethanolamine in the cytosol. isoheptadecanoyl-phosphatidylserine decarboxylase (EC 4.1.1.65), no gene assigned.
- H2O + 1,2-diisoheptadecanoyl-sn-glycerol 3-phosphate -> Phosphate + H+ + 1,2-Diisoheptadecanoyl-sn-glycerol in the cytosol. isoheptadecanoyl-phosphatidic acid phosphatase (EC 3.1.3.4), no gene assigned.
- UDP-glucose + 1,2-Diisoheptadecanoyl-sn-glycerol -> UDP + Monoglucosyl-1,2 diisoheptadecanoylglycerol in the cytosol. isoheptadecanoyl-UDP-glucosyltransferase (monoglucosyl), no gene assigned.
- UDP-glucose + Monoglucosyl-1,2 diisoheptadecanoylglycerol -> UDP + Diglucosyl-1,2 diisoheptadecanoylglycerol in the cytosol. isoheptadecanoyl-UDP-glucosyltransferase (diglucosyl), no gene assigned.
- 24 CDPglycerol + Diglucosyl-1,2 diisoheptadecanoylglycerol <-> 24 CMP + 24 H+ + Isoheptadecanoyllipoteichoic acid (n=24), linked, unsubstituted in the cytosol. isoheptadecanoyl-lipoteichoic acid synthesis (n=24), linked, unsubstituted (EC 2.7.8.12), encoded by 1423781_._3_._peg_._138 or 1423781_._3_._peg_._145 or 1423781_._3_._peg_._146 or 1423781_._3_._peg_._147 or 1423781_._3_._peg_._148.
- 24 UDP-glucose + Isoheptadecanoyllipoteichoic acid (n=24), linked, unsubstituted <-> 24 UDP + Isoheptadecanoyllipoteichoic acid (n=24), linked, glucose substituted in the cytosol. isoheptadecanoyl-lipoteichoic acid synthesis (n=24), linked, glucose substituted (EC 2.4.1.52), encoded by 1423781_._3_._peg_._1450 or 1423781_._3_._peg_._1452 or 1423781_._3_._peg_._1453.
- 24 UDP-N-acetylglucosamine + Isoheptadecanoyllipoteichoic acid (n=24), linked, unsubstituted -> 24 UDP + Isoheptadecanoyllipoteichoic acid (n=24), linked, N-acetyl-D-glucosamine in the cytosol. isoheptadecanoyl-lipoteichoic acid synthesis (n=24), linked, N-acetylglucosamine substituted (EC 2.7.8.-), no gene assigned.
- 24 ATP + 24 D-Alanine + Isoheptadecanoyllipoteichoic acid (n=24), linked, unsubstituted -> 24 PPi + 24 AMP + 48 H+ + Isoheptadecanoyllipoteichoic acid (n=24), linked, D-alanine substituted in the cytosol. isoheptadecanoyl-lipoteichoic acid synthesis (n=24), unlinked, D-alanine substituted, no gene assigned.
- Glycerol-3-phosphate + fa12coa -> CoA + 1-anteisoheptadecanoyl-sn-glycerol 3-phosphate in the cytosol. anteisoheptadecanoyl-glycerol-3-phosphate O-acyltransferase (EC 2.3.1.15), no gene assigned.
- 2 H+ + Glycerol-3-phosphate + ocdca -> H2O + 2-octadecanoyl-sn-glycerol 3-phosphate in the cytosol. Lysophospholipase L2 (2-acylglycerophosphotidate, n-C18:0) (EC 3.1.1.5), no gene assigned.
- H+ + ocdca + 2-octadecanoyl-sn-glycerol 3-phosphate -> H2O + 1,2-dioctadecanoyl-sn-glycerol 3-phosphate in the cytosol. Phospholipase A1 (phosphatidate, n-C18:0) (periplasm) (EC 3.1.1.32), no gene assigned.
- CTP + 1,2-dioctadecanoyl-sn-glycerol 3-phosphate <-> PPi + H+ + CDP-1,2-dioctadecanoylglycerol in the cytosol. CDP-diacylglycerol synthetase (n-C18:0) (EC 2.7.7.41), encoded by 1423781_._3_._peg_._189.
- ADP + 1,2-dioctadecanoyl-sn-glycerol 3-phosphate -> ATP + 1,2-Diacyl-sn-glycerol dioctadecanoyl in the cytosol. diacylglycerol kinase (n-C18:0) (EC 2.7.1.107), no gene assigned.
- UDP-glucose + 1,2-Diacyl-sn-glycerol dioctadecanoyl -> UDP + Monoglucosyl-1,2 distearoylglycerol in the cytosol. stearoyl-UDP-glucosyltransferase (monoglucosyl), no gene assigned.
- UDP-glucose + Monoglucosyl-1,2 distearoylglycerol -> UDP + Diglucosyl-1,2 distearoylglycerol in the cytosol. stearoyl-UDP-glucosyltransferase (diglucosyl), no gene assigned.
- 24 CDPglycerol + Diglucosyl-1,2 distearoylglycerol <-> 24 CMP + 24 H+ + Stearoyllipoteichoic acid (n=24), linked, unsubstituted in the cytosol. stearoyl-lipoteichoic acid synthesis (n=24), linked, unsubstituted (EC 2.7.8.12), encoded by 1423781_._3_._peg_._138 or 1423781_._3_._peg_._145 or 1423781_._3_._peg_._146 or 1423781_._3_._peg_._147 or 1423781_._3_._peg_._148.
- 24 UDP-glucose + Stearoyllipoteichoic acid (n=24), linked, unsubstituted <-> 24 UDP + Stearoyllipoteichoic acid (n=24), linked, glucose substituted in the cytosol. stearoyl-lipoteichoic acid synthesis (n=24), linked, glucose substituted (EC 2.4.1.52), encoded by 1423781_._3_._peg_._1450 or 1423781_._3_._peg_._1452 or 1423781_._3_._peg_._1453.
- 24 ATP + 24 D-Alanine + Stearoyllipoteichoic acid (n=24), linked, unsubstituted -> 24 PPi + 24 AMP + 48 H+ + Stearoyllipoteichoic acid (n=24), linked, D-alanine substituted in the cytosol. stearoyl-lipoteichoic acid synthesis (n=24), unlinked, D-alanine substituted, no gene assigned.
- 24 UDP-N-acetylglucosamine + Stearoyllipoteichoic acid (n=24), linked, unsubstituted -> 24 UDP + Stearoyllipoteichoic acid (n=24), linked, N-acetyl-D-glucosamine in the cytosol. stearoyl-lipoteichoic acid synthesis (n=24), linked, N-acetylglucosamine substituted (EC 2.7.8.-), no gene assigned.
- L-Serine + CDP-1,2-dianteisoheptadecanoylglycerol -> CMP + 2 H+ + Dianteisoheptadecanoylphosphatidylserine in the cytosol. anteisoheptadecanoyl-CDPdiacylglycerol-serine O-phosphatidyltransferase (EC 2.7.8.8), no gene assigned.
- 2 H+ + Dianteisoheptadecanoylphosphatidylserine -> CO2 + Dianteisoheptadecanoylphosphatidylethanolamine in the cytosol. anteisoheptadecanoyl-phosphatidylserine decarboxylase (EC 4.1.1.65), no gene assigned.
- ADP + 1,2-dianteisoheptadecanoyl-sn-glycerol 3-phosphate -> ATP + 1,2-Dianteisoheptadecanoyl-sn-glycerol in the cytosol. anteisoheptadecanoyl-Diacylglycerol kinase (EC 2.7.1.107), no gene assigned.
- UDP-glucose + 1,2-Dianteisoheptadecanoyl-sn-glycerol -> UDP + Monoglucosyl-1,2 dianteisoheptadecanoylglycerol in the cytosol. anteisoheptadecanoyl-UDP-glucosyltransferase (monoglucosyl), no gene assigned.
- UDP-glucose + Monoglucosyl-1,2 dianteisoheptadecanoylglycerol -> UDP + Diglucosyl-1,2 dianteisoheptadecanoylglycerol in the cytosol. anteisoheptadecanoyl-UDP-glucosyltransferase (diglucosyl), no gene assigned.
- 24 CDPglycerol + Diglucosyl-1,2 dianteisoheptadecanoylglycerol <-> 24 CMP + 24 H+ + Anteisoheptadecanoyllipoteichoic acid (n=24), linked, unsubstituted in the cytosol. anteisoheptadecanoyl-lipoteichoic acid synthesis (n=24), linked, unsubstituted (EC 2.7.8.12), encoded by 1423781_._3_._peg_._138 or 1423781_._3_._peg_._145 or 1423781_._3_._peg_._146 or 1423781_._3_._peg_._147 or 1423781_._3_._peg_._148.
- 24 UDP-glucose + Anteisoheptadecanoyllipoteichoic acid (n=24), linked, unsubstituted <-> 24 UDP + Anteisoheptadecanoyllipoteichoic acid (n=24), linked, glucose substituted in the cytosol. anteisoheptadecanoyl-lipoteichoic acid synthesis (n=24), linked, glucose substituted (EC 2.4.1.52), encoded by 1423781_._3_._peg_._1450 or 1423781_._3_._peg_._1452 or 1423781_._3_._peg_._1453.
- 24 UDP-N-acetylglucosamine + Anteisoheptadecanoyllipoteichoic acid (n=24), linked, unsubstituted -> 24 UDP + Anteisoheptadecanoyllipoteichoic acid (n=24), linked, N-acetyl-D-glucosamine in the cytosol. anteisoheptadecanoyl-lipoteichoic acid synthesis (n=24), linked, N-acetylglucosamine substituted (EC 2.7.8.-), no gene assigned.
- 24 ATP + 24 D-Alanine + Anteisoheptadecanoyllipoteichoic acid (n=24), linked, unsubstituted -> 24 PPi + 24 AMP + 48 H+ + Anteisoheptadecanoyllipoteichoic acid (n=24), linked, D-alanine substituted in the cytosol. anteisoheptadecanoyl-lipoteichoic acid synthesis (n=24), unlinked, D-alanine substituted, no gene assigned.
- CoA + 2 H+ + 12-methyl-tetra-decanoyl-ACP <-> fa4coa + ACP in the cytosol. 12-methyl-tetra-decanoyl-ACP:[acyl-carrier-protein] transferase (EC 2.3.1.0), encoded by 1423781_._3_._peg_._684.
- CoA + 2 H+ + 12-methyl-tridecanoyl-ACP <-> fa1coa + ACP in the cytosol. 12-methyl-tridecanoyl-ACP:[acyl-carrier-protein] transferase (EC 2.3.1.0), encoded by 1423781_._3_._peg_._684.
- CoA + 2 H+ + 15-methyl-hexa-decanoyl-ACP <-> fa11coa + ACP in the cytosol. 15-methyl-hexa-decanoyl-ACP:[acyl-carrier-protein] transferase (EC 2.3.1.0), encoded by 1423781_._3_._peg_._684.
- CoA + 2 H+ + 14-methyl-pentadecanoyl-ACP <-> fa6coa + ACP in the cytosol. 14-methyl-pentadecanoyl-ACP:[acyl-carrier-protein] transferase (EC 2.3.1.0), encoded by 1423781_._3_._peg_._684.
- Isovaleryl-CoA + ACP <-> CoA + H+ + isovaleryl-ACP in the cytosol. 3-methylbutanoyl-CoA:[acyl-carrier-protein] transferase (EC 2.3.1.0), encoded by 1423781_._3_._peg_._684.
- Malonyl-acyl-carrierprotein- + isovaleryl-ACP -> CO2 + ACP + 5-methyl-3-oxo-hexanoyl-ACP in the cytosol. 3-methylbutanoyl-ACP:malonyl-[acyl-carrier-protein] C-acyltransferase (decarboxylating) (EC 2.3.1.0), encoded by (1423781_._3_._peg_._666 or 1423781_._3_._peg_._667) and (1423781_._3_._peg_._686 or 1423781_._3_._peg_._687 or 1423781_._3_._peg_._688).
- NADPH + H+ + 5-methyl-3-oxo-hexanoyl-ACP -> NADP + 5-methyl-3-hydroxy-hexanoyl-ACP in the cytosol. 5-methyl-3-oxo-hexanoyl-ACP:NADP+ oxidoreductase (EC 1.1.1.0), no gene assigned.
- 5-methyl-3-hydroxy-hexanoyl-ACP -> H2O + 5-methyl-trans-hex-2-enoyl-ACP in the cytosol. 5-methyl-3-hydroxy-hexanoyl-ACP hydro-lyase (EC 4.2.1.0), no gene assigned.
- NADH + H+ + 5-methyl-trans-hex-2-enoyl-ACP -> NAD + 5-methyl-hexanoyl-ACP in the cytosol. 5-methyl-trans-hex-2-enoyl-ACP:NAD+ oxidoreductase (A-specific) (EC 1.3.1.0), encoded by 1423781_._3_._peg_._674.
- Malonyl-acyl-carrierprotein- + 5-methyl-hexanoyl-ACP -> CO2 + ACP + 7-methyl-3-oxo-octanoyl-ACP in the cytosol. 5-methyl-hexanoyl-ACP:malonyl-[acyl-carrier-protein] C-acyltransferase (decarboxylating) (EC 2.3.1.0), encoded by (1423781_._3_._peg_._666 or 1423781_._3_._peg_._667) and (1423781_._3_._peg_._686 or 1423781_._3_._peg_._687 or 1423781_._3_._peg_._688).
- NADPH + H+ + 7-methyl-3-oxo-octanoyl-ACP -> NADP + 7-methyl-3-hydroxy-octanoyl-ACP in the cytosol. 7-methyl-3-oxo-octanoyl-ACP:NADP+ oxidoreductase (EC 1.1.1.0), no gene assigned.
- 7-methyl-3-hydroxy-octanoyl-ACP -> H2O + 7-methyl-trans-oct-2-enoyl-ACP in the cytosol. 7-methyl-3-hydroxy-octanoyl-ACP hydro-lyase (EC 4.2.1.0), no gene assigned.
- NADH + H+ + 7-methyl-trans-oct-2-enoyl-ACP -> NAD + 7-methyl-octanoyl-ACP in the cytosol. 7-methyl-trans-oct-2-enoyl-ACP:NAD+ oxidoreductase (A-specific) (EC 1.3.1.0), encoded by 1423781_._3_._peg_._674.
- Malonyl-acyl-carrierprotein- + 7-methyl-octanoyl-ACP -> CO2 + ACP + 9-methyl-3-oxo-decanoyl-ACP in the cytosol. 7-methyl-octanoyl-ACP:malonyl-[acyl-carrier-protein] C-acyltransferase (decarboxylating) (EC 2.3.1.0), encoded by (1423781_._3_._peg_._666 or 1423781_._3_._peg_._667) and (1423781_._3_._peg_._686 or 1423781_._3_._peg_._687 or 1423781_._3_._peg_._688).
- NADPH + H+ + 9-methyl-3-oxo-decanoyl-ACP -> NADP + 9-methyl-3-hydroxy-decanoyl-ACP in the cytosol. 9-methyl-3-oxo-decanoyl-ACP:NADP+ oxidoreductase (EC 1.1.1.0), no gene assigned.
- 9-methyl-3-hydroxy-decanoyl-ACP -> H2O + 9-methyl-trans-dec-2-enoyl-ACP in the cytosol. 9-methyl-3-hydroxy-decanoyl-ACP hydro-lyase (EC 4.2.1.0), no gene assigned.
- NADH + H+ + 9-methyl-trans-dec-2-enoyl-ACP -> NAD + 9-methyl-decanoyl-ACP in the cytosol. 9-methyl-trans-dec-2-enoyl-ACP:NAD+ oxidoreductase (A-specific) (EC 1.3.1.0), encoded by 1423781_._3_._peg_._674.
- Malonyl-acyl-carrierprotein- + 9-methyl-decanoyl-ACP -> CO2 + ACP + 11-methyl-3-oxo-dodecanoyl-ACP in the cytosol. 9-methyl-decanoyl-ACP:malonyl-[acyl-carrier-protein] C-acyltransferase (decarboxylating) (EC 2.3.1.0), encoded by (1423781_._3_._peg_._666 or 1423781_._3_._peg_._667) and (1423781_._3_._peg_._686 or 1423781_._3_._peg_._687 or 1423781_._3_._peg_._688).
- NADPH + H+ + 11-methyl-3-oxo-dodecanoyl-ACP -> NADP + 11-methyl-3-hydroxy-dodecanoyl-ACP in the cytosol. 11-methyl-3-oxo-dodecanoyl-ACP:NADP+ oxidoreductase (EC 1.1.1.0), no gene assigned.
- 11-methyl-3-hydroxy-dodecanoyl-ACP -> H2O + 11-methyl-trans-dodec-2-enoyl-ACP in the cytosol. 11-methyl-3-hydroxy-dodecanoyl-ACP hydro-lyase (EC 4.2.1.0), no gene assigned.
- NADH + H+ + 11-methyl-trans-dodec-2-enoyl-ACP -> NAD + 11-methyl-dodecanoyl-ACP in the cytosol. 11-methyl-trans-dodec-2-enoyl-ACP:NAD+ oxidoreductase (A-specific) (EC 1.3.1.0), encoded by 1423781_._3_._peg_._674.
- Malonyl-acyl-carrierprotein- + 11-methyl-dodecanoyl-ACP -> CO2 + ACP + 13-methyl-3-oxo-tetra-decanoyl-ACP in the cytosol. 11-methyl-dodecanoyl-ACP:malonyl-[acyl-carrier-protein] C-acyltransferase (decarboxylating) (EC 2.3.1.0), encoded by (1423781_._3_._peg_._666 or 1423781_._3_._peg_._667) and (1423781_._3_._peg_._686 or 1423781_._3_._peg_._687 or 1423781_._3_._peg_._688).
- NADPH + H+ + 13-methyl-3-oxo-tetra-decanoyl-ACP -> NADP + 13-methyl-3-hydroxy-tetra-decanoyl-ACP in the cytosol. 13-methyl-3-oxo-tetra-decanoyl-ACP:NADP+ oxidoreductase (EC 1.1.1.0), no gene assigned.
- 13-methyl-3-hydroxy-tetra-decanoyl-ACP -> H2O + 13-methyl-trans-tetra-dec-2-enoyl-ACP in the cytosol. 13-methyl-3-hydroxy-tetra-decanoyl-ACP hydro-lyase (EC 4.2.1.0), no gene assigned.
- NADH + H+ + 13-methyl-trans-tetra-dec-2-enoyl-ACP -> NAD + 13-methyl-tetra-decanoyl-ACP in the cytosol. 13-methyl-trans-tetra-dec-2-enoyl-ACP:NAD+ oxidoreductase (A-specific) (EC 1.3.1.0), encoded by 1423781_._3_._peg_._674.
- Malonyl-acyl-carrierprotein- + 13-methyl-tetra-decanoyl-ACP -> CO2 + ACP + 15-methyl-3-oxo-hexa-decanoyl-ACP in the cytosol. 13-methyl-tetra-decanoyl-ACP:malonyl-[acyl-carrier-protein] C-acyltransferase (decarboxylating) (EC 2.3.1.0), encoded by (1423781_._3_._peg_._666 or 1423781_._3_._peg_._667) and (1423781_._3_._peg_._686 or 1423781_._3_._peg_._687 or 1423781_._3_._peg_._688).
- NADPH + H+ + 15-methyl-3-oxo-hexa-decanoyl-ACP -> NADP + 15-methyl-3-hydroxy-hexa-decanoyl-ACP in the cytosol. 15-methyl-3-oxo-hexa-decanoyl-ACP:NADP+ oxidoreductase (EC 1.1.1.0), no gene assigned.
- 15-methyl-3-hydroxy-hexa-decanoyl-ACP -> H2O + 15-methyl-trans-hexa-dec-2-enoyl-ACP in the cytosol. 15-methyl-3-hydroxy-hexa-decanoyl-ACP hydro-lyase (EC 4.2.1.0), no gene assigned.
- NADH + H+ + 15-methyl-trans-hexa-dec-2-enoyl-ACP -> NAD + 15-methyl-hexa-decanoyl-ACP in the cytosol. 15-methyl-trans-hexa-dec-2-enoyl-ACP:NAD+ oxidoreductase (A-specific) (EC 1.3.1.0), encoded by 1423781_._3_._peg_._674.
- NADPH + H+ + 4-methyl-3-oxo-hexanoyl-ACP -> NADP + 4-methyl-3-hydroxy-hexanoyl-ACP in the cytosol. 4-methyl-3-oxo-hexanoyl-ACP:NADP+ oxidoreductase (EC 1.1.1.0), no gene assigned.
- 4-methyl-3-hydroxy-hexanoyl-ACP -> H2O + 4-methyl-trans-hex-2-enoyl-ACP in the cytosol. 4-methyl-3-hydroxy-hexanoyl-ACP hydro-lyase (EC 4.2.1.0), no gene assigned.
- NADH + H+ + 4-methyl-trans-hex-2-enoyl-ACP -> NAD + 4-methyl-hexanoyl-ACP in the cytosol. 4-methyl-trans-hex-2-enoyl-ACP:NAD+ oxidoreductase (A-specific) (EC 1.3.1.0), encoded by 1423781_._3_._peg_._674.